A KEGG organism pathway
Organism: Buchnera aphidicola APS (Acyrthosiphon pisum) (Prokaryotes > Bacteria > Enterobacteria > Buchnera)
Projected from a reference pathway through KEGG orthologs, so not all of it need apply to this organism.

[Reaction sequence 1 (genes listed for only part of it)]
(1) Pyruvate => (R)-2-Methylmalate. Reaction R07399. No gene is listed for this step.
(2) (R)-2-Methylmalate <=> 2-Methylmaleate. (R)-2-Methylmalate <=> 2-Methylmaleate + H2O (R03896, EC 4.2.1.35). Catalysed by 3-isopropylmalate/(R)-2-methylmalate dehydratase large subunit: leuC (BUpL06); 3-isopropylmalate/(R)-2-methylmalate dehydratase small subunit: leuD (BUpL07).
(3) 2-Methylmaleate <=> D-erythro-3-Methylmalate. 2-Methylmaleate + H2O <=> D-erythro-3-Methylmalate (R03898, EC 4.2.1.35). Catalysed by 3-isopropylmalate/(R)-2-methylmalate dehydratase large subunit: leuC; 3-isopropylmalate/(R)-2-methylmalate dehydratase small subunit: leuD.
(4) D-erythro-3-Methylmalate <=> 2-Oxobutanoate. 2-Oxobutanoate + CO2 + NADH + H+ <=> D-erythro-3-Methylmalate + NAD+ (R00994, EC 1.1.1.85). Catalysed by 3-isopropylmalate dehydrogenase: leuB (BUpL05).

[Further reactions]
* Pyruvate => (S)-2-Acetolactate. (S)-2-Acetolactate + CO2 <=> 2 Pyruvate (R00226, EC 2.2.1.6). Catalysed by acetolactate synthase I/II/III large subunit: ilvI (BU226); acetolactate synthase I/III small subunit: ilvH (BU225).

Name of this pathway: C5-Branched dibasic acid metabolism - Buchnera aphidicola APS (Acyrthosiphon pisum)
KEGG pathway buc00660
Class: Metabolism > Carbohydrate metabolism
